Cardiolipin Biosynthesis CL(12:0/17:0/22:0/i-24:0) (SMP0190971)

Organism: Homo sapiens
Category: Metabolite Pathway / Metabolic

Summary
Cardiolipin (CL) is an important component of the inner mitochondrial membrane where it constitutes about 20% of the total lipid composition. It is essential for the optimal function of numerous enzymes that are involved in mitochondrial energy metabolism (Wikipedia). Cardiolipin biosynthesis occurs mainly in the mitochondria, but there also exists an alternative synthesis route for CDP-diacylglycerol that takes place in the endoplasmic reticulum. This second route may supplement this pathway. All membrane-localized enzymes are coloured dark green in the image. First, dihydroxyacetone phosphate (or glycerone phosphate) from glycolysis is used by the cytosolic enzyme glycerol-3-phosphate dehydrogenase [NAD(+)] to synthesize sn-glycerol 3-phosphate. Second, the mitochondrial outer membrane enzyme glycerol-3-phosphate acyltransferase esterifies an acyl-group to the sn-1 position of sn-glycerol 3-phosphate to form 1-acyl-sn-glycerol 3-phosphate (lysophosphatidic acid or LPA). Third, the enzyme 1-acyl-sn-glycerol-3-phosphate acyltransferase converts LPA into phosphatidic acid (PA or 1,2-diacyl-sn-glycerol 3-phosphate) by esterifying an acyl-group to the sn-2 position of the glycerol backbone. PA is then transferred to the inner mitochondrial membrane to continue cardiolipin synthesis. Fourth, magnesium-dependent phosphatidate cytidylyltransferase catalyzes the conversion of PA into CDP-diacylglycerol. Fifth, CDP-diacylglycerol--glycerol-3-phosphate 3-phosphatidyltransferase synthesizes phosphatidylglycerophosphate (PGP). Sixth, phosphatidylglycerophosphatase and protein-tyrosine phosphatase dephosphorylates PGP to form phosphatidylglycerol (PG). Last, cardiolipin synthase catalyzes the synthesis of cardiolipin by transferring a phosphatidyl group from a second CDP-diacylglycerol to PG. It requires a divalent metal cation cofactor.

References
PMID 16678169, PMID 21173190, PMID 22409430, PMID 18238778, PMID 24549054, PMID 7772607, PMID 14702039, PMID 17974005